One subsystem of 2775506928_genes (wtscott31/megasphaera-mjr8396c-gem), a genome-scale metabolic model of Megasphaera sp. MJR8396C: 6 reactions and 2 genes.

reaction | equation | compartment | EC | gene rule | PMID
Acetyl-CoA carbon-dioxide ligase | Acetyl-CoA + carboxybiotin → Malonyl-CoA + BIOT | cytosol | 2.1.3.15 | - | -
Biotin:CoA ligase (AMP-forming) | ATP + BIOT → PPi + Biotinyl-5-AMP | cytosol | 6.3.4.15 | 2776381557 | -
Biotinyl-5'-AMP:apo-[carboxylase] ligase (AMP-forming) | Biotinyl-5-AMP + Apo-[carboxylase] → H+ + AMP + Holo-[carboxylase] | cytosol | 6.3.4.15 | 2776381557 | -
biotin-carboxyl-carrier-protein:carbon-dioxide ligase (ADP-forming) | ATP + H2CO3 + Holo-[carboxylase] → Phosphate + H+ + ADP + Carboxybiotin-carboxyl-carrier protein | cytosol | 6.3.4.14 | 2776382307 | -
Acetyl-CoA:carbon-dioxide ligase (ADP-forming) | Acetyl-CoA + Carboxybiotin-carboxyl-carrier protein → Malonyl-CoA + Holo-[carboxylase] | cytosol | 2.1.3.15 | - | -
Biotin:apo-[acetyl-CoA:carbondioxide ligase (ADP-forming)] ligase (AMP-forming) | ATP + BIOT + Apo-[acetyl-CoA carboxylase] → PPi + H+ + AMP + Holo-[acetyl-CoA carboxylase] | cytosol | 6.3.4.15 | 2776381557 | -

Genes: 2776381557, 2776382307

Subsystem: biotin-carboxyl carrier protein assembly